Glycine, serine and threonine metabolism in Levilactobacillus brevis
Subsystem of Lactobacillus brevis strain BSO 310 (Tjmoutinho/Lactobacillus), a genome-scale metabolic model of Levilactobacillus brevis. It holds 10 reactions and 11 genes.
The model file names no subsystems; reactions are grouped by the subsystem or pathway that their identifiers have in BiGG, VMH, KEGG or MetaCyc, so a group may be only a fragment of its pathway.

- ATP + Glycerate <=> ADP + H+ + 3-Phosphoglycerate in the cytosol. ATP:(R)-glycerate 3-phosphotransferase (EC 2.7.1.31), encoded by 1580__SBML_DOTZSBML_DOT__peg_._2118.
- NADP + Glycerate <=> NADPH + H+ + Hydroxypyruvate in the cytosol. D-Glycerate:NADP+ 2-oxidoreductase (EC 1.1.1.79, 1.1.1.81), encoded by (1580__SBML_DOTZSBML_DOT__peg_._2060 or 1580__SBML_DOTZSBML_DOT__peg_._2088) or (1580__SBML_DOTZSBML_DOT__peg_._2060 or 1580__SBML_DOTZSBML_DOT__peg_._2088).
- NAD + Glycerate <=> NADH + H+ + Hydroxypyruvate in the cytosol. D-Glycerate:NAD+ 2-oxidoreductase (EC 1.1.1.26, 1.1.1.29, 1.1.1.81), encoded by (1580__SBML_DOTZSBML_DOT__peg_._2060 or 1580__SBML_DOTZSBML_DOT__peg_._2088) or (1580__SBML_DOTZSBML_DOT__peg_._2060 or 1580__SBML_DOTZSBML_DOT__peg_._2088) or (1580__SBML_DOTZSBML_DOT__peg_._2060 or 1580__SBML_DOTZSBML_DOT__peg_._2088).
- ATP + L-Homoserine <=> ADP + H+ + O-Phospho-L-homoserine in the cytosol. ATP:L-homoserine O-phosphotransferase (EC 2.7.1.39), encoded by 1580__SBML_DOTZSBML_DOT__peg_._879.
- NADP + Choline <=> NADPH + H+ + Betaine aldehyde in the cytosol. rxn12191 (EC 1.1.1.-, 1.1.1.1), encoded by 1580__SBML_DOTZSBML_DOT__peg_._2153 or 1580__SBML_DOTZSBML_DOT__peg_._2154 or 1580__SBML_DOTZSBML_DOT__peg_._2630 or 1580__SBML_DOTZSBML_DOT__peg_._2736 or 1580__SBML_DOTZSBML_DOT__peg_._74.
- NAD + Choline <=> NADH + H+ + Betaine aldehyde in the cytosol. choline dehydrogenase (EC 1.1.1.1), encoded by 1580__SBML_DOTZSBML_DOT__peg_._2153 or 1580__SBML_DOTZSBML_DOT__peg_._2154 or 1580__SBML_DOTZSBML_DOT__peg_._2630 or 1580__SBML_DOTZSBML_DOT__peg_._2736 or 1580__SBML_DOTZSBML_DOT__peg_._74.
- S-Adenosyl-homocysteine + H+ + Sarcosine => S-Adenosyl-L-methionine + Glycine in the cytosol. S-Adenosyl-L-methionine:glycine N-methyltransferase (EC 2.1.1.156, 2.1.1.162, 2.1.1.20), no gene assigned.
- H2O + Glycine + 5-10-Methylenetetrahydrofolate <=> L-Serine + Tetrahydrofolate in the cytosol. 5,10-Methylenetetrahydrofolate:glycine hydroxymethyltransferase (EC 2.1.2.1), encoded by 1580__SBML_DOTZSBML_DOT__peg_._1577.
- Glycine + L-Arginine <=> Ornithine + Glycocyamine in the cytosol. L-Arginine:glycine amidinotransferase (EC 2.1.4.1), encoded by 1580__SBML_DOTZSBML_DOT__peg_._2437.
- Homocysteine + BET => L-Methionine + Dimethylglycine in the cytosol. Trimethylaminoacetate:L-homosysteine S-methyltransferase (EC 2.1.1.5), no gene assigned.

Genes: 1580__SBML_DOTZSBML_DOT__peg_._2118, 1580__SBML_DOTZSBML_DOT__peg_._1577, 1580__SBML_DOTZSBML_DOT__peg_._2060, 1580__SBML_DOTZSBML_DOT__peg_._2088, 1580__SBML_DOTZSBML_DOT__peg_._879, 1580__SBML_DOTZSBML_DOT__peg_._2437, 1580__SBML_DOTZSBML_DOT__peg_._2153, 1580__SBML_DOTZSBML_DOT__peg_._2154, 1580__SBML_DOTZSBML_DOT__peg_._2630, 1580__SBML_DOTZSBML_DOT__peg_._2736, 1580__SBML_DOTZSBML_DOT__peg_._74